One subsystem of B_uniformis (behzadk/ParaGEM), a genome-scale metabolic model of an organism or community that the file does not name: 22 reactions and 25 genes.
The model file names no subsystems; reactions are grouped by the subsystem or pathway that their identifiers have in BiGG, VMH, KEGG or MetaCyc, so a group may be only a fragment of its pathway.

1. Adenylosuccinate synthase, EC 6.3.4.4
   L-Aspartate + GTP + IMP => N6-(1,2-Dicarboxyethyl)-AMP + GDP + 2 H+ + Phosphate  (cytosol)
   Genes: EDO55037_1

2. Adenylsuccinate lyase, EC 4.3.2.2
   N6-(1,2-Dicarboxyethyl)-AMP <=> AMP + Fumarate  (cytosol)
   Genes: EDO53020_1

3. Adenylosuccinate lyase, EC 4.3.2.2
   (S)-2-[5-Amino-1-(5-phospho-D-ribosyl)imidazole-4-carboxamido]succinate <=> 5-Amino-1-(5-Phospho-D-ribosyl)imidazole-4-carboxamide + Fumarate  (cytosol)
   Genes: EDO53020_1

4. Phosphoribosylaminoimidazolecarboxamide formyltransferase, EC 2.1.2.3
   10-Formyltetrahydrofolate + 5-Amino-1-(5-Phospho-D-ribosyl)imidazole-4-carboxamide <=> 5-Formamido-1-(5-phospho-D-ribosyl)imidazole-4-carboxamide + 5,6,7,8-Tetrahydrofolate  (cytosol)
   Genes: EDO52857_1 or EDO53793_1

5. IMP cyclohydrolase, EC 3.5.4.10
   H2O + IMP <=> 5-Formamido-1-(5-phospho-D-ribosyl)imidazole-4-carboxamide  (cytosol)
   Genes: EDO52857_1 or EDO53793_1

6. Phosphoribosylglycinamide formyltransferase, EC 2.1.2.2
   10-Formyltetrahydrofolate + N1-(5-Phospho-D-ribosyl)glycinamide <=> N2-Formyl-N1-(5-phospho-D-ribosyl)glycinamide + H+ + 5,6,7,8-Tetrahydrofolate  (cytosol)
   Genes: EDO54494_1 or EDO55319_1

7. Phosphoribosylformylglycinamidine synthase, EC 6.3.5.3
   ATP + N2-Formyl-N1-(5-phospho-D-ribosyl)glycinamide + L-Glutamine + H2O => ADP + 2-(Formamido)-N1-(5-phospho-D-ribosyl)acetamidine + L-Glutamate + H+ + Phosphate  (cytosol)
   Genes: EDO55095_1

8. Phosphoribosylaminoimidazole synthase, EC 6.3.3.1
   ATP + 2-(Formamido)-N1-(5-phospho-D-ribosyl)acetamidine => ADP + 5-amino-1-(5-phospho-D-ribosyl)imidazole + 2 H+ + Phosphate  (cytosol)
   Genes: EDO52677_1

9. Aspartate carbamoyltransferase, EC 2.1.3.2
   L-Aspartate + Carbamoyl phosphate => N-Carbamoyl-L-aspartate + H+ + Phosphate  (cytosol)
   Genes: EDO53462_1 or EDO54447_1 or (EDO53462_1 and EDO53463_1)

10. Dihydroorotase, EC 3.5.2.3
   (S)-Dihydroorotate + H2O <=> N-Carbamoyl-L-aspartate + H+  (cytosol)
   Genes: EDO54447_1 or EDO54893_1

11. CTP synthase (glutamine), EC 6.3.4.2
   ATP + L-Glutamine + H2O + UTP => ADP + CTP + L-Glutamate + 2 H+ + Phosphate  (cytosol)
   Genes: EDO53499_1

12. Dihydroorotic acid (menaquinone-8)
   (S)-Dihydroorotate + Menaquinone 8 => Menaquinol 8 + Orotate  (cytosol)
   Genes: EDO54528_1 and EDO54529_1

13. Orotate phosphoribosyltransferase, EC 2.4.2.10
   Orotidine 5'-phosphate + Diphosphate <=> Orotate + 5-Phospho-alpha-D-ribose 1-diphosphate  (cytosol)
   Genes: EDO55961_1

14. Glutamine phosphoribosyldiphosphate amidotransferase, EC 2.4.2.14
   L-Glutamine + H2O + 5-Phospho-alpha-D-ribose 1-diphosphate => L-Glutamate + Diphosphate + 5-Phospho-beta-D-ribosylamine  (cytosol)
   Genes: EDO54445_1 or EDO54951_1

15. Phosphoribosylglycinamide synthase, EC 6.3.4.13
   ATP + Glycine + 5-Phospho-beta-D-ribosylamine <=> ADP + N1-(5-Phospho-D-ribosyl)glycinamide + H+ + Phosphate  (cytosol)
   Genes: EDO52550_1

16. GAR transformylase-T, EC 2.1.2.-
   ATP + Formate + N1-(5-Phospho-D-ribosyl)glycinamide => ADP + N2-Formyl-N1-(5-phospho-D-ribosyl)glycinamide + H+ + Phosphate  (cytosol)
   Genes: EDO53703_1 or EDO54494_1

17. IMP dehydrogenase, EC 1.1.1.205
   H2O + IMP + NAD+ => H+ + NADH + Xanthosine 5'-phosphate  (cytosol)
   Genes: EDO53005_1

18. GMP synthase, EC 6.3.5.2
   ATP + Ammonium + Xanthosine 5'-phosphate => AMP + GMP + 2 H+ + Diphosphate  (cytosol)
   Genes: EDO52615_1

19. Guanylate kinase  GMPdATP, EC 2.7.4.8
   DATP + GMP <=> DADP + GDP  (cytosol)
   Genes: EDO54593_1

20. GMP synthase, EC 6.3.5.2
   ATP + L-Glutamine + H2O + Xanthosine 5'-phosphate => AMP + L-Glutamate + GMP + 2 H+ + Diphosphate  (cytosol)
   Genes: EDO52615_1

21. Orotidine-5'-phosphate decarboxylase, EC 4.1.1.23
   H+ + Orotidine 5'-phosphate => CO2 + UMP  (cytosol)
   Genes: EDO52679_1

22. Phosphoribosylaminoimidazolesuccinocarboxamide synthase, EC 6.3.2.6
   5-amino-1-(5-phospho-D-ribosyl)imidazole-4-carboxylate + L-Aspartate + ATP => (S)-2-[5-Amino-1-(5-phospho-D-ribosyl)imidazole-4-carboxamido]succinate + ADP + H+ + Phosphate  (cytosol)
   Genes: EDO52670_1

Genes: EDO53020_1, EDO55037_1, EDO52857_1, EDO53793_1, EDO53462_1, EDO54447_1, EDO53463_1, EDO53499_1, EDO54528_1, EDO54529_1, EDO54893_1, EDO54494_1, EDO55319_1, EDO53703_1, EDO54593_1, EDO54445_1, EDO54951_1, EDO52615_1, EDO53005_1, EDO52679_1, EDO55961_1, EDO52550_1, EDO52677_1, EDO52670_1, EDO55095_1

Subsystem: Purine and Pyrimidine Biosynthesis